One subsystem of MDMAMB_231 (SysBioChalmers/EnzymeConstrained_humanModels), a genome-scale metabolic model of Homo sapiens: 40 reactions and 13 genes.

1. HMR_7501
   chondroitin sulfate A (GalNAc4S-GlcA) proteoglycan + H2O → [protein]-L-serine + chondroitin sulfate A (GalNAc4S-GlcA), free chain  (lysosome)

2. HMR_7502, EC 3.1.6.12
   chondroitin sulfate A (GalNAc4S-GlcA), free chain + H2O → chondroitin sulfate A (GalNAc4S-GlcA), degradation product 1 + H+ + sulfate  (lysosome)
   Genes: ARSB

3. HMR_7504, EC 3.2.1.52
   chondroitin sulfate A (GalNAc4S-GlcA), degradation product 1 + H2O → chondroitin sulfate A (GalNAc4S-GlcA), degradation product 2 + N-acetylgalactosamine  (lysosome)
   Genes: HEXB or HEXD or HEXA

4. HMR_7505, EC 3.2.1.31
   chondroitin sulfate A (GalNAc4S-GlcA), degradation product 2 + H2O → chondroitin sulfate A (GalNAc4S-GlcA), degradation product 3 + glucuronate  (lysosome)
   Genes: GUSB

5. HMR_7506, EC 3.1.6.12
   chondroitin sulfate A (GalNAc4S-GlcA), degradation product 3 + H2O → chondroitin sulfate A (GalNAc4S-GlcA), degradation product 4 + H+ + sulfate  (lysosome)
   Genes: ARSB

6. HMR_7507, EC 3.2.1.35, 3.2.1.52
   chondroitin sulfate A (GalNAc4S-GlcA), degradation product 4 + H2O → chondroitin sulfate A (GalNAc4S-GlcA), degradation product 5 + N-acetylgalactosamine  (lysosome)
   Genes: HEXB or HYAL2 or HEXD or HYAL3 or HEXA

7. HMR_7503, EC 3.2.1.35, 3.2.1.52
   chondroitin sulfate A (GalNAc4S-GlcA), free chain + 2 H2O → chondroitin sulfate A (GalNAc4S-GlcA), degradation product 2 + H+ + N-acetylgalactosamine + sulfate  (lysosome)
   Genes: HEXB or HYAL2 or HEXD or HYAL3 or HEXA

8. HMR_7513
   chondroitin sulfate B - dermatan sulfate (IdoA2S-GalNAc4S) proteoglycan + H2O → [protein]-L-serine + chondroitin sulfate B - dermatan sulfate (IdoA2S-GalNAc4S), free chain  (lysosome)

9. HMR_7514, EC 3.1.6.12
   chondroitin sulfate B - dermatan sulfate (IdoA2S-GalNAc4S), free chain + H2O → chondroitin sulfate B - dermatan sulfate (IdoA2S-GalNAc4S), degradation product 1 + H+ + sulfate  (lysosome)
   Genes: ARSB

10. HMR_7516, EC 3.2.1.52
   chondroitin sulfate B - dermatan sulfate (IdoA2S-GalNAc4S), degradation product 1 + H2O → chondroitin sulfate B - dermatan sulfate (IdoA2S-GalNAc4S), degradation product 2 + N-acetylgalactosamine  (lysosome)
   Genes: HEXB or HEXD or HEXA

11. HMR_7517, EC 3.1.6.13
   chondroitin sulfate B - dermatan sulfate (IdoA2S-GalNAc4S), degradation product 2 + H2O → chondroitin sulfate B - dermatan sulfate (IdoA2S-GalNAc4S), degradation product 3 + H+ + sulfate  (lysosome)
   Genes: IDS

12. HMR_7518, EC 3.2.1.76
   chondroitin sulfate B - dermatan sulfate (IdoA2S-GalNAc4S), degradation product 3 + H2O → chondroitin sulfate A (GalNAc4S-GlcA), degradation product 3 + L-iduronic acid  (lysosome)
   Genes: IDUA

13. HMR_7515, EC 3.2.1.35, 3.2.1.52
   chondroitin sulfate B - dermatan sulfate (IdoA2S-GalNAc4S), free chain + 2 H2O → chondroitin sulfate B - dermatan sulfate (IdoA2S-GalNAc4S), degradation product 2 + H+ + N-acetylgalactosamine + sulfate  (lysosome)
   Genes: HEXB or HYAL2 or HEXD or HYAL3 or HEXA

14. HMR_7525
   chondroitin sulfate C (GalNAc6S-GlcA) proteoglycan + H2O → [protein]-L-serine + chondroitin sulfate C (GalNAc6S-GlcA), free chain  (lysosome)

15. HMR_7526, EC 3.1.6.4, 3.2.1.18, 3.2.1.23, 3.4.16.5
   chondroitin sulfate C (GalNAc6S-GlcA), free chain + H2O → chondroitin sulfate C (GalNAc6S-GlcA), degradation product 1 + H+ + sulfate  (lysosome)
   Genes: CTSA and GALNS and GLB1 and NEU1

16. HMR_7528, EC 3.2.1.52
   chondroitin sulfate C (GalNAc6S-GlcA), degradation product 1 + H2O → chondroitin sulfate C (GalNAc6S-GlcA), degradation product 2 + N-acetylgalactosamine  (lysosome)
   Genes: HEXB or HEXD or HEXA

17. HMR_7529, EC 3.2.1.31
   chondroitin sulfate C (GalNAc6S-GlcA), degradation product 2 + H2O → chondroitin sulfate C (GalNAc6S-GlcA), degradation product 3 + glucuronate  (lysosome)
   Genes: GUSB

18. HMR_7530, EC 3.1.6.4, 3.2.1.18, 3.2.1.23, 3.4.16.5
   chondroitin sulfate C (GalNAc6S-GlcA), degradation product 3 + H2O → chondroitin sulfate C (GalNAc6S-GlcA), degradation product 4 + H+ + sulfate  (lysosome)
   Genes: CTSA and GALNS and GLB1 and NEU1

19. HMR_7532, EC 3.2.1.52
   chondroitin sulfate C (GalNAc6S-GlcA), degradation product 4 + H2O → chondroitin sulfate C (GalNAc6S-GlcA), degradation product 5 + N-acetylgalactosamine  (lysosome)
   Genes: HEXB or HEXD or HEXA

20. HMR_7531, EC 3.2.1.52
   chondroitin sulfate C (GalNAc6S-GlcA), degradation product 3 + 2 H2O → chondroitin sulfate C (GalNAc6S-GlcA), degradation product 5 + H+ + N-acetylgalactosamine + sulfate  (lysosome)
   Genes: HEXB or HEXD or HEXA

21. HMR_7527, EC 3.2.1.52
   chondroitin sulfate C (GalNAc6S-GlcA), free chain + 2 H2O → chondroitin sulfate C (GalNAc6S-GlcA), degradation product 2 + H+ + N-acetylgalactosamine + sulfate  (lysosome)
   Genes: HEXB or HEXD or HEXA

22. HMR_7541
   chondroitin sulfate D (GlcNAc6S-GlcA2S) proteoglycan + H2O → [protein]-L-serine + chondroitin sulfate D (GlcNAc6S-GlcA2S), free chain  (lysosome)

23. HMR_7542, EC 3.1.6.4, 3.2.1.18, 3.2.1.23, 3.4.16.5
   chondroitin sulfate D (GlcNAc6S-GlcA2S), free chain + H2O → chondroitin sulfate D (GlcNAc6S-GlcA2S), degradation product 1 + H+ + sulfate  (lysosome)
   Genes: CTSA and GALNS and GLB1 and NEU1

24. HMR_7544, EC 3.2.1.52
   chondroitin sulfate D (GlcNAc6S-GlcA2S), degradation product 1 + H2O → chondroitin sulfate D (GlcNAc6S-GlcA2S), degradation product 2 + N-acetylgalactosamine  (lysosome)
   Genes: HEXB or HEXD or HEXA

25. HMR_7545
   chondroitin sulfate D (GlcNAc6S-GlcA2S), degradation product 2 + H2O → chondroitin sulfate D (GlcNAc6S-GlcA2S), degradation product 3 + H+ + sulfate  (lysosome)

26. HMR_7546, EC 3.2.1.31
   chondroitin sulfate D (GlcNAc6S-GlcA2S), degradation product 3 + H2O → chondroitin sulfate D (GlcNAc6S-GlcA2S), degradation product 4 + glucuronate  (lysosome)
   Genes: GUSB

27. HMR_7547, EC 3.1.6.4, 3.2.1.18, 3.2.1.23, 3.4.16.5
   chondroitin sulfate D (GlcNAc6S-GlcA2S), degradation product 4 + H2O → chondroitin sulfate D (GlcNAc6S-GlcA2S), degradation product 5 + H+ + sulfate  (lysosome)
   Genes: CTSA and GALNS and GLB1 and NEU1

28. HMR_7549, EC 3.2.1.52
   chondroitin sulfate D (GlcNAc6S-GlcA2S), degradation product 5 + H2O → chondroitin sulfate D (GlcNAc6S-GlcA2S), degradation product 6 + N-acetylgalactosamine  (lysosome)
   Genes: HEXB or HEXD or HEXA

29. HMR_7548, EC 3.2.1.52
   chondroitin sulfate D (GlcNAc6S-GlcA2S), degradation product 4 + 2 H2O → chondroitin sulfate D (GlcNAc6S-GlcA2S), degradation product 6 + H+ + N-acetylgalactosamine + sulfate  (lysosome)
   Genes: HEXB or HEXD or HEXA

30. HMR_7543, EC 3.2.1.52
   chondroitin sulfate D (GlcNAc6S-GlcA2S), free chain + 2 H2O → chondroitin sulfate D (GlcNAc6S-GlcA2S), degradation product 2 + H+ + N-acetylgalactosamine + sulfate  (lysosome)
   Genes: HEXB or HEXD or HEXA

31. HMR_7557
   chondroitin sulfate E (GalNAc4,6diS-GlcA) proteoglycan + H2O → [protein]-L-serine + chondroitin sulfate E (GalNAc4,6diS-GlcA), free chain  (lysosome)

32. HMR_7558, EC 3.1.6.12
   chondroitin sulfate E (GalNAc4,6diS-GlcA), free chain + H2O → chondroitin sulfate E (GalNAc4,6diS-GlcA), degradation product 1 + H+ + sulfate  (lysosome)
   Genes: ARSB

33. HMR_7560, EC 3.1.6.4, 3.2.1.18, 3.2.1.23, 3.4.16.5
   chondroitin sulfate E (GalNAc4,6diS-GlcA), degradation product 1 + H2O → chondroitin sulfate E (GalNAc4,6diS-GlcA), degradation product 2 + H+ + sulfate  (lysosome)
   Genes: CTSA and GALNS and GLB1 and NEU1

34. HMR_7561, EC 3.2.1.52
   chondroitin sulfate E (GalNAc4,6diS-GlcA), degradation product 2 + H2O → chondroitin sulfate E (GalNAc4,6diS-GlcA), degradation product 3 + N-acetylgalactosamine  (lysosome)
   Genes: HEXB or HEXD or HEXA

35. HMR_7562, EC 3.2.1.31
   chondroitin sulfate E (GalNAc4,6diS-GlcA), degradation product 3 + H2O → chondroitin sulfate E (GalNAc4,6diS-GlcA), degradation product 4 + glucuronate  (lysosome)
   Genes: GUSB

36. HMR_7563, EC 3.2.1.52
   chondroitin sulfate E (GalNAc4,6diS-GlcA), degradation product 4 + 3 H2O → chondroitin sulfate E (GalNAc4,6diS-GlcA), degradation product 7 + 2 H+ + N-acetylgalactosamine + 2 sulfate  (lysosome)
   Genes: HEXB or HEXD or HEXA

37. HMR_7564, EC 3.1.6.12
   chondroitin sulfate E (GalNAc4,6diS-GlcA), degradation product 4 + H2O → chondroitin sulfate E (GalNAc4,6diS-GlcA), degradation product 5 + H+ + sulfate  (lysosome)
   Genes: ARSB

38. HMR_7565, EC 3.4.16.5, 3.2.1.35, 3.1.6.4, 3.2.1.23
   chondroitin sulfate E (GalNAc4,6diS-GlcA), degradation product 5 + H2O → chondroitin sulfate E (GalNAc4,6diS-GlcA), degradation product 6 + H+ + sulfate  (lysosome)
   Genes: CTSA or HYAL2 or GALNS or GLB1 or HYAL3

39. HMR_7566, EC 3.2.1.52
   chondroitin sulfate E (GalNAc4,6diS-GlcA), degradation product 6 + H2O → chondroitin sulfate E (GalNAc4,6diS-GlcA), degradation product 7 + N-acetylgalactosamine  (lysosome)
   Genes: HEXB or HEXD or HEXA

40. HMR_7559, EC 3.2.1.35, 3.2.1.52
   chondroitin sulfate E (GalNAc4,6diS-GlcA), free chain + 3 H2O → chondroitin sulfate E (GalNAc4,6diS-GlcA), degradation product 3 + 2 H+ + N-acetylgalactosamine + 2 sulfate  (lysosome)
   Genes: HEXB or HYAL2 or HEXD or HYAL3 or HEXA

Subsystem: Chondroitin sulfate degradation